Galactose metabolism in Staphylococcus aureus subsp. aureus 6850
Subsystem of 1392476.3 (emmamglass/PATHGENN), a genome-scale metabolic model of Staphylococcus aureus subsp. aureus 6850. It holds 13 reactions and 20 genes.
The model file names no subsystems; reactions are grouped by the subsystem or pathway that their identifiers have in BiGG, VMH, KEGG or MetaCyc, so a group may be only a fragment of its pathway.
The model names genes by KEGG entries, such as sar:SAR0242. These are probably homologs, not this organism's own genes.

reaction | equation | compartment | EC | gene rule | PMID
rxn06934_c: Protein-N(pai)-phosphohistidine:sugar N(pai)-phosphotransferase | Dulcose + Protein N-pros-phosphohistidine <-> Galactitol 1-phosphate + Protein histidine | cytosol | 2.7.1.69 | sar:SAR0242 or saue:RSAU_000191 or sau:SA0236 | -
rxn15459_c: Protein-N(pai)-phosphohistidine:sugar N(pai)-phosphotransferase | beta-Lactose + Protein N-pros-phosphohistidine <-> Lactose-6-phosphate + Protein histidine | cytosol | 2.7.1.69 | sau:SA1993 or sac:SACOL2181 | -
rxn02332_c: Lactose 6-phosphate 6-phosphogalactohydrolase | Lactose-6-phosphate + H2O <-> beta-D-Glucose + 6-Phospho-D-galactose | cytosol | 3.2.1.85 | saue:RSAU_002033 | -
rxn02318_c: D-Galactose 6-phosphate ketol-isomerase | 6-Phospho-D-galactose <-> D-Tagatose 6-phosphate | cytosol | 5.3.1.26 | sam:MW2120 or sau:SA1997 | -
rxn33087_c: ATP:D-tagatose-6-phosphate 1-phosphotransferase | ATP + D-Tagatose 6-phosphate <-> ADP + H+ + D-Tagatose 1,6-biphosphate | cytosol | 2.7.1.11, 2.7.1.144, 2.7.1.56 | suu:M013TW_03755 or sah:SaurJH1_1789 | -
rxn00787_c: D-Tagatose 1,6-Bisphosphate D-Glyceraldehyde-3-Phosphate-Lyase (Glycerone-Phosphate-Forming) | D-Tagatose 1,6-biphosphate <-> Glycerone-phosphate + Glyceraldehyde3-phosphate | cytosol | 4.1.2.40 | saue:RSAU_002036 | -
rxn32803_c: CTP:D-Tagatose 6-phosphate 1-phosphotransferase | CTP + D-Tagatose 6-phosphate <-> H+ + CDP + D-Tagatose 1,6-biphosphate | cytosol | 2.7.1.11 | sah:SaurJH1_1789 | -
rxn32571_c: ITP:D-Tagatose 6-phosphate 1-phosphotransferase | ITP + D-Tagatose 6-phosphate <-> H+ + IDP + D-Tagatose 1,6-biphosphate | cytosol | 2.7.1.11 | sah:SaurJH1_1789 | -
rxn32492_c: UTP:D-Tagatose 6-phosphate 1-phosphotransferase | UTP + D-Tagatose 6-phosphate <-> UDP + H+ + D-Tagatose 1,6-biphosphate | cytosol | 2.7.1.11 | sah:SaurJH1_1789 | -
rxn38829_c: 4-epimerase | UDP-glucose <-> UDP-galactose | cytosol | 5.1.3.2 | puv:PUV_23990 or baco:OXB_0094 or dtm:BJL86_2650 or saue:RSAU_000082 or suu:M013TW_0152 or nid:NPIRD3C_0021 | -
rxn33488_c: Sucrose Alpha-Glucohydrolase | H2O + Sucrose <-> D-Fructose + ALPHA-D-GLUCOSE | cytosol | 3.2.1.10, 3.2.1.20, 3.2.1.26 | dco:SAMEA4475696_1400 or saue:RSAU_001874 or saue:RSAU_001374 | -
rxn33560_c: Stachyose Fructohydrolase | Stachyose + H2O <-> Manninotriose + D-Fructose | cytosol | 3.2.1.26 | saue:RSAU_001874 | -
rxn31954_c: Raffinose Fructohydrolase | Melitose + H2O <-> Melibiose + D-Fructose | cytosol | 3.2.1.26 | saue:RSAU_001874 | -

Genes: sar:SAR0242, saue:RSAU_000191, sau:SA0236, saue:RSAU_002036, puv:PUV_23990, baco:OXB_0094, dtm:BJL86_2650, saue:RSAU_000082, suu:M013TW_0152, nid:NPIRD3C_0021, sam:MW2120, sau:SA1997, dco:SAMEA4475696_1400, saue:RSAU_001874, saue:RSAU_001374, saue:RSAU_002033, sau:SA1993, sac:SACOL2181, suu:M013TW_03755, sah:SaurJH1_1789